A KEGG organism pathway
Organism: Acinetobacter sp. NCu2D-2 (Prokaryotes > Bacteria > other Gammaproteobacteria > Acinetobacter)
The steps and any description are KEGG's general ones. This genome's genes are matched to them by orthology.

[Reactions]
3-Oxo-OPC8-CoA => OPC6-CoA. OPC6-CoA + Acetyl-CoA <=> CoA + 3-Oxo-OPC8-CoA (R07891, EC 2.3.1.16). Catalysed by acetyl-CoA acyltransferase: fadA (A3K93_00655).
3-Oxo-OPC6-CoA => OPC4-CoA. OPC4-CoA + Acetyl-CoA <=> CoA + 3-Oxo-OPC6-CoA (R07895, EC 2.3.1.16). Catalysed by acetyl-CoA acyltransferase: fadA.
3-Oxo-OPC4-CoA => (+)-7-Isojasmonic acid CoA. (+)-7-Isojasmonic acid CoA + Acetyl-CoA <=> CoA + 3-Oxo-OPC4-CoA (R07899, EC 2.3.1.16). Catalysed by acetyl-CoA acyltransferase: fadA.
Phosphatidylcholine => (9Z,12Z,15Z)-Octadecatrienoic acid. Phosphatidylcholine + H2O <=> 1-Acyl-sn-glycero-3-phosphocholine + (9Z,12Z,15Z)-Octadecatrienoic acid (R07859, EC 3.1.1.4). Catalysed by phospholipase A1/A2: A3K93_05635.
Phosphatidylcholine => (9Z,12Z,15Z)-Octadecatrienoic acid. Phosphatidylcholine + H2O <=> 2-Acyl-sn-glycero-3-phosphocholine + (9Z,12Z,15Z)-Octadecatrienoic acid (R07860, EC 3.1.1.32). Catalysed by phospholipase A1/A2: A3K93_05635.

This pathway is alpha-Linolenic acid metabolism - Acinetobacter sp. NCu2D-2.
KEGG pathway aciu00592
Class: Metabolism > Lipid metabolism
